Purine catabolism in Pediococcus acidilactici DSM 20284
Subsystem of AGORA2 Pediococcus acidilactici DSM 20284, a genome-scale metabolic model of Pediococcus acidilactici DSM 20284, version 2.01. It holds 10 reactions and 11 genes.
Reactions are grouped by the subsystem they have in other AGORA2 strains.

- 5-amino-1-(5-phospho-D-ribosyl)imidazole-4-carboxylate + H+ -> 5-amino-1-(5-phospho-D-ribosyl)imidazole + CO2 in the cytoplasm. 5aizc decarboxylase (EC 4.1.1.21), encoded by (862514.3.peg.445 and 862514.3.peg.446) or 862514.3.peg.812.
- Adenosine + H2O + H+ -> Inosine + Ammonium in the cytoplasm. Adenosine Deaminase (EC 3.5.4.4), encoded by 862514.3.peg.1726.
- Inosine + phosphate <-> Hypoxanthine + alpha-D-Ribose 1-phosphate in the cytoplasm. Purine-Nucleoside Phosphorylase (Inosine) (EC 2.4.2.1, 2.4.2.15), encoded by 862514.3.peg.1474.
- Deoxyinosine + phosphate <-> 2-Deoxy-D-ribose 1-phosphate + Hypoxanthine in the cytoplasm. Purine-Nucleoside Phosphorylase (Deoxyinosine) (EC 2.4.2.1, 2.4.2.4), encoded by 862514.3.peg.1474.
- 2-deoxyadenosine + phosphate <-> 2-Deoxy-D-ribose 1-phosphate + Adenine in the cytoplasm. Purine-Nucleoside Phosphorylase (Deoxyadenosine) (EC 2.4.2.1), encoded by 862514.3.peg.1474.
- Deoxyguanosine + phosphate <-> 2-Deoxy-D-ribose 1-phosphate + Guanine in the cytoplasm. Purine-Nucleoside Phosphorylase (Deoxyguanosine) (EC 2.4.2.1, 2.4.2.4), encoded by 862514.3.peg.1474.
- Guanine + H2O + H+ -> Ammonium + Xanthine in the cytoplasm. Guanine Deaminase (EC 3.5.4.3), encoded by 862514.3.peg.1085.
- 5-Phospho-alpha-D-ribose 1-diphosphate + Xanthine -> Diphosphate + Xanthosine 5-phosphate in the cytoplasm. xanthine phosphoribosyltransferase (EC 2.4.2.22, 2.4.2.8), encoded by 862514.3.813.peg.
- Guanosine + phosphate <-> Guanine + alpha-D-Ribose 1-phosphate in the cytoplasm. Purine-Nucleoside Phosphorylase (Guanosine) (EC 2.4.2.1, 2.4.2.15), encoded by 862514.3.peg.1474.
- Adenosine + H2O -> Adenine + D-ribose in the cytoplasm. adenosine hydrolase (EC 3.2.2.8), encoded by 862514.3.peg.1163 or 862514.3.peg.1742 or (862514.3.peg.866 and 862514.3.peg.867).

Genes: 862514.3.peg.445, 862514.3.peg.446, 862514.3.peg.812, 862514.3.peg.1726, 862514.3.peg.1163, 862514.3.peg.1742, 862514.3.peg.866, 862514.3.peg.867, 862514.3.peg.1085, 862514.3.peg.1474, 862514.3.813.peg